One subsystem of AGORA2 Salmonella enterica subsp enterica serovar Enteritidis str 648904 3 6, a genome-scale metabolic model of Salmonella enterica subsp enterica serovar Enteritidis str 648904 3 6, version 2.01: 38 reactions and 59 genes.

reaction | equation | compartment | EC | gene rule | PMID
6-phospho-beta-glucosidase | H2O + Salicin 6-phosphate => 2-(Hydroxymethyl)phenol + D-Glucose 6-phosphate | cytosol | 3.2.1.86 | WP_001230141.1 or WP_000078780.1 or WP_001270471.1 or SEEE0436_RS34780 | -
alpha-D-Glucose 6-phosphate ketol-isomerase | D-Glucose 6-phosphate <=> beta-D-glucose 6-phosphate | cytosol | 5.3.1.9 | SEEE0436_RS38005 or WP_000790036.1 | -
beta-D-Glucose 6-phosphate ketol-isomerase | beta-D-glucose 6-phosphate <=> D-Fructose 6-phosphate | cytosol | 5.3.1.9 | WP_000790036.1 or SEEE0436_RS38005 | -
Phosphofructokinase | ATP + D-Fructose 6-phosphate => ADP + D-Fructose 1,6-bisphosphate + H+ | cytosol | 2.7.1.11 | 984227.3.1223_22.peg or 984227.3.983_23.peg | -
Fructose-Bisphosphate Aldolase | D-Fructose 1,6-bisphosphate <=> Dihydroxyacetone phosphate + Glyceraldehyde 3-phosphate | cytosol | 4.1.2.13 | 984227.3.4076_5.peg or 984227.3.943_4.peg | -
Triose-Phosphate Isomerase | Dihydroxyacetone phosphate <=> Glyceraldehyde 3-phosphate | cytosol | 5.3.1.1 | 984227.3.1202_45.peg | -
Glyceraldehyde-3-Phosphate Dehydrogenase | Glyceraldehyde 3-phosphate + NAD+ + phosphate <=> 3-Phospho-D-glyceroyl phosphate + H+ + NADH | cytosol | 1.2.1.12, 1.2.1.59 | - | -
Acylphosphatase | 3-Phospho-D-glyceroyl phosphate + H2O => 3-Phospho-D-glycerate + H+ + phosphate | cytosol | 3.6.1.7 | SEEE0436_RS40465 | -
Phosphoglycerate Kinase | 3-Phospho-D-glycerate + ATP <=> 3-Phospho-D-glyceroyl phosphate + ADP | cytosol | 2.7.2.3 | 984227.3.4075_30.peg | -
Diphosphoglyceromutase | 3-Phospho-D-glyceroyl phosphate <=> 2,3-bisphosphonato-D-glycerate(5-) + H+ | cytosol | 5.4.2.4 | SEEE0436_RS38100 or WP_001103643.1 or SEEE0436_RS45185 | -
D-Glyceraldehyde-3-phosphate:NADP+ oxidoreductase(phosphorylating) | Glyceraldehyde 3-phosphate + NADP+ + phosphate <=> 3-Phospho-D-glyceroyl phosphate + H+ + NADPH | cytosol | 1.2.1.13, 1.2.1.59 | 984227.3.1640_12.peg | -
Phosphoglycerate Mutase | D-Glycerate 2-phosphate <=> 3-Phospho-D-glycerate | cytosol | 5.4.2.1, 5.4.2.11, 5.4.2.12 | 984227.3.1571_33.peg or 984227.3.2064_33.peg or 984227.3.3437_34.peg | -
Fructose-Bisphosphatase | D-Fructose 1,6-bisphosphate + H2O => D-Fructose 6-phosphate + phosphate | cytosol | 3.1.3.11 | 984227.3.1198_10.peg or 984227.3.2463_8.peg | -
Glucose-6-Phosphate Isomerase | D-Glucose 6-phosphate <=> D-Fructose 6-phosphate | cytosol | 5.3.1.9 | 984227.3.2666_27.peg | -
Phosphoglucomutase | D-Glucose 1-phosphate <=> D-Glucose 6-phosphate | cytosol | 5.4.2.2, 5.4.2.5, 5.4.2.8 | - | -
Salicin 6 phosphate glucohydrolase | H2O + Salicin 6-phosphate => 2-(Hydroxymethyl)phenol + beta-D-glucose 6-phosphate | cytosol | 3.2.1.86 | (WP_001230141.1 or SEEE0436_RS34780 or WP_001270471.1 or WP_000078780.1) or (WP_001230141.1 or SEEE0436_RS34780 or WP_000078780.1 or WP_001270471.1) | -
Arbutin 6-phosphate glucohydrolase | Arbutin 6-phosphate + H2O => D-Glucose 6-phosphate + Hydroquinone | cytosol | 3.2.1.86 | SEEE0436_RS34780 or WP_000078780.1 or WP_001270471.1 or WP_001230141.1 | -
Arbutin 6-phosphate glucohydrolase | Arbutin 6-phosphate + H2O => beta-D-glucose 6-phosphate + Hydroquinone | cytosol | 3.2.1.86 | (WP_001230141.1 or WP_000078780.1 or WP_001270471.1 or SEEE0436_RS34780) or (WP_001270471.1 or WP_000078780.1 or SEEE0436_RS34780 or WP_001230141.1) | -
alcohol dehydrogenase (ethanol) | Ethanol + NAD+ <=> Acetaldehyde + H+ + NADH | cytosol | 1.1.1.1, 1.1.1.71 | (WP_000645184.1 or SEEE0436_RS26130 or SEEE0436_RS39455 or WP_000864924.1 or WP_000152558.1 or SEEE0436_RS36825) or (WP_000645184.1 or SEEE0436_RS26130 or SEEE0436_RS39455 or WP_000152558.1 or WP_000864924.1 or SEEE0436_RS36825) | -
Aldehyde Dehydrogenase (Acetaldehyde, NAD) | Acetaldehyde + H2O + NAD+ => Acetate + 2 H+ + NADH | cytosol | 1.2.1.3, 1.2.1.5 | WP_000153505.1 or WP_000183988.1 or SEEE0436_RS38665 or WP_001286397.1 | -
Acetyl Coenzyme A Synthetase | Acetate + ATP + CoA => Acetyl-CoA + AMP + Diphosphate | cytosol | 6.2.1.1 | SEEE0436_RS37745 or WP_000083871.1 | -
pyruvate dehydrogenase (dihydrolipoamide) reversible | S-Acetyldihydrolipoamide + CoA <=> Acetyl-CoA + dihydrolipoamide | cytosol | 2.3.1.12 | SEEE0436_RS44060 | -
pyruvate dehydrogenase (dihydrolipoamide dehydrogenase) | dihydrolipoamide + NAD+ => H+ + lipoamide + NADH | cytosol | 1.8.1.4 | SEEE0436_RS38415 or WP_000972965.1 | -
Thiamin diphosphate carboxylase | Acetaldehyde + Thiamine diphosphate <=> Hydroxy ethyl Thiamin diphosphate | cytosol | - | SEEE0436_RS34970 or SEEE0436_RS34970 | -
aldehyde dehydrogenase D glyceraldehyde NAD | D-Glyceraldehyde + H2O + NAD+ => D-glycerate + 2 H+ + NADH | cytosol | - | WP_000153505.1 or WP_000183988.1 or WP_001286397.1 or SEEE0436_RS38665 | -
6-phospho-beta-glucosidase | 6-Phospho-beta-D-glucosyl-(1,4)-D-glucose + H2O => D-Glucose 6-phosphate + D-glucose | cytosol | 3.2.1.86 | (WP_001230141.1 or SEEE0436_RS34780 or WP_001270471.1 or WP_000078780.1) or (WP_001230141.1 or SEEE0436_RS34780 or WP_001270471.1 or WP_000078780.1) | -
aldose 1-epimerase (glucose), reversible | beta D-glucose <=> D-glucose | cytosol | 5.1.3.3 | (WP_001721804.1 or SEEE0436_RS35235) or SEEE0436_RS35220 | -
Hexokinase (D-Glucose:ATP) | ATP + D-glucose => ADP + D-Glucose 6-phosphate + H+ | cytosol | 2.7.1.1, 2.7.1.2 | WP_000170380.1 or SEEE0436_RS34980 | -
Enolase | D-Glycerate 2-phosphate <=> H2O + Phosphoenolpyruvate | cytosol | 4.2.1.11 | 984227.3.4133_3.peg | -
Pyruvate Kinase | ADP + H+ + Phosphoenolpyruvate => ATP + Pyruvate | cytosol | 2.7.1.40 | 984227.3.3705_36.peg or 984227.3.4700_36.peg | -
L-Lactate Dehydrogenase | L-lactate + NAD+ <=> H+ + NADH + Pyruvate | cytosol | 1.1.1.27 | - | -
phosphoenolpyruvate synthase | ATP + H2O + Pyruvate => AMP + 2 H+ + Phosphoenolpyruvate + phosphate | cytosol | 2.7.9.2 | SEEE0436_RS30375 or WP_000069336.1 | -
fructose-1-phosphate kinase | ATP + D-Fructose 1-phosphate => ADP + D-Fructose 1,6-bisphosphate + H+ | cytosol | 2.7.1.56 | (unknown gene and (WP_000091249.1 or SEEE0436_RS40800)) or (WP_001049364.1 or SEEE0436_RS35230) | -
Glucose-1-phosphatase, irreversible | D-Glucose 1-phosphate + H2O => D-glucose + phosphate | cytosol | - | WP_000965695.1 | -
glucose-1-phosphate adenylyltransferase | ATP + D-Glucose 1-phosphate + H+ => ADP alpha-D-glucoside(2-) + Diphosphate | cytosol | 2.7.7.27 | unknown gene and (SEEE0436_RS46550 or WP_000253995.1) | -
ATPD-glucose 6-phosphotransferase | ATP + beta D-glucose => ADP + beta-D-glucose 6-phosphate + H+ | cytosol | 2.7.1.1 | SEEE0436_RS34980 or WP_000170380.1 | -
3-Phospho-D-erythronate hydro-lyase | 3-Phospho-D-erythronate <=> H2O + Phosphoenol-4-deoxy-3-tetrulosonate | cytosol | - | WP_001255563.1 or SEEE0436_RS47030 | -
Phosphofructokinase | ATP + D-Tagatose 6-phosphate => ADP + H+ + D-Tagatose 1,6-biphosphate | cytosol | 2.7.1.11 | ((WP_000091249.1 or SEEE0436_RS40800) and unknown gene) or SEEE0436_RS31440 or (SEEE0436_RS35230 or WP_001049364.1) | -

Subsystem: Glycolysis/gluconeogenesis